# Cardiolipin Biosynthesis CL(18:4(6Z,9Z,12Z,15Z)/18:4(6Z,9Z,12Z,15Z)/20:4(5Z,8Z,11Z,14Z)/14:0) (SMP0298241)

Organism: Mus musculus
Category: Metabolite Pathway / Metabolic

## Summary
Cardiolipin (CL) is an important component of the inner mitochondrial membrane where it constitutes about 20% of the total lipid composition. It is essential for the optimal function of numerous enzymes that are involved in mitochondrial energy metabolism (Wikipedia). Cardiolipin biosynthesis occurs mainly in the mitochondria, but there also exists an alternative synthesis route for CDP-diacylglycerol that takes place in the endoplasmic reticulum. This second route may supplement this pathway. All membrane-localized enzymes are coloured dark green in the image. First, dihydroxyacetone phosphate (or glycerone phosphate) from glycolysis is used by the cytosolic enzyme glycerol-3-phosphate dehydrogenase [NAD(+)] to synthesize sn-glycerol 3-phosphate. Second, the mitochondrial outer membrane enzyme glycerol-3-phosphate acyltransferase esterifies an acyl-group to the sn-1 position of sn-glycerol 3-phosphate to form 1-acyl-sn-glycerol 3-phosphate (lysophosphatidic acid or LPA). Third, the enzyme 1-acyl-sn-glycerol-3-phosphate acyltransferase converts LPA into phosphatidic acid (PA or 1,2-diacyl-sn-glycerol 3-phosphate) by esterifying an acyl-group to the sn-2 position of the glycerol backbone. PA is then transferred to the inner mitochondrial membrane to continue cardiolipin synthesis. Fourth, magnesium-dependent phosphatidate cytidylyltransferase catalyzes the conversion of PA into CDP-diacylglycerol. Fifth, CDP-diacylglycerol--glycerol-3-phosphate 3-phosphatidyltransferase synthesizes phosphatidylglycerophosphate (PGP). Sixth, phosphatidylglycerophosphatase and protein-tyrosine phosphatase dephosphorylates PGP to form phosphatidylglycerol (PG). Last, cardiolipin synthase catalyzes the synthesis of cardiolipin by transferring a phosphatidyl group from a second CDP-diacylglycerol to PG. It requires a divalent metal cation cofactor.

## Reactions among these elements
1. Dihydroxyacetone phosphate + NADH => Glycerol 3-phosphate + NAD; catalysed by Glycerol-3-phosphate dehydrogenase [NAD(+)], cytoplasmic (Gpd1)
2. Stearidonoyl-CoA + Glycerol 3-phosphate => Coenzyme A + LysoPA(18:4(6Z,9Z,12Z,15Z)/0:0); catalysed by Glycerol-3-phosphate acyltransferase (Gpam)
3. LysoPA(18:4(6Z,9Z,12Z,15Z)/0:0) + Stearidonoyl-CoA => Coenzyme A + PA(18:4(6Z,9Z,12Z,15Z)/18:4(6Z,9Z,12Z,15Z)); catalysed by 1-Acyl-sn-glycerol-3-phosphate acyltransferase epsilon

## Proteins
Glycerol-3-phosphate dehydrogenase [NAD(+)], cytoplasmic (Gpd1, P13707); Glycerol-3-phosphate dehydrogenase [NAD(+)], cytoplasmic (Gpd1, Q5DTS5); 1-Acyl-sn-glycerol-3-phosphate acyltransferase epsilon (Agpat5, Q9D1E8); 1-acyl-sn-glycerol-3-phosphate acyltransferase epsilon (Agpat5, Q8CGN6); Phosphatidate cytidylyltransferase 2 (Cds2, Q99L43); Phosphatidate cytidylyltransferase 2 (Cds2, Q6NSU1); CDP-diacylglycerol--glycerol-3-phosphate 3-phosphatidyltransferase, mitochondrial (Pgs1, Q8BHF7); CDP-diacylglycerol--glycerol-3-phosphate 3-phosphatidyltransferase, mitochondrial (Pgs1, Q8R4R7); Phosphatidylglycerophosphatase and protein-tyrosine phosphatase 1 (Ptpmt1, Q66GT5); Phosphatidylglycerophosphatase and protein-tyrosine phosphatase 1 (Ptpmt1, Q9D622); Glycerol-3-phosphate acyltransferase; Cardiolipin synthase

## Genes in the diagram
Gpam, Crls1

## Metabolites
Coenzyme A; Cytidine monophosphate; Cytidine triphosphate; Dihydroxyacetone phosphate; Glycerol 3-phosphate; Hydrogen Ion; LysoPA(18:4(6Z,9Z,12Z,15Z)/0:0); NAD; NADH; PA(18:4(6Z,9Z,12Z,15Z)/18:4(6Z,9Z,12Z,15Z)); PG(16:0/16:0); Phosphate; Pyrophosphate; Stearidonoyl-CoA; Water

## References
PMID 3027100, PMID 3755721, PMID 3015943, PMID 1721057, PMID 16682971, PMID 16141072